One subsystem of GCA_000026225.1 (dienerlab/2026_strain_course), a genome-scale metabolic model of an organism or community that the file does not name: 14 reactions and 9 genes.

1. glycerol-3-phosphate dehydrogenase (menaquinone 7), EC 1.1.5.3
   Glycerol-3-phosphate + Menaquinone 7 → Glycerone-phosphate + mql7  (cytosol)
   Genes: CU928158_2_858 and CU928158_2_859 and CU928158_2_860

2. sn-glycerol 3-phosphate:ubiquinone-8 oxidoreductase, EC 1.1.5.3
   Glycerol-3-phosphate + Ubiquinone-8 → Glycerone-phosphate + Ubiquinol-8  (cytosol)
   Genes: CU928158_2_858 and CU928158_2_859 and CU928158_2_860

3. glycerol-3-phosphate dehydrogenase (methylmenaquinone 7), EC 1.1.5.3
   Glycerol-3-phosphate + methylmenaquinone 7 → Glycerone-phosphate + methymenaquinol 7  (cytosol)
   Genes: CU928158_2_858 and CU928158_2_859 and CU928158_2_860

4. sn-glycerol 3-phosphate:ubiquinone oxidoreductase, EC 1.1.5.3
   Glycerol-3-phosphate + Q → Glycerone-phosphate + QH2  (cytosol)
   Genes: CU928158_2_858 and CU928158_2_859 and CU928158_2_860

5. sn-glycerol 3-phosphate:quinone oxidoreductase, EC 1.1.5.3
   Glycerol-3-phosphate + Chinone → Glycerone-phosphate + Quinol  (cytosol)
   Genes: CU928158_2_858 and CU928158_2_859 and CU928158_2_860

6. fumarate reductase, EC 1.3.5.1
   Fumarate + Menaquinol 8 → Succinate + Menaquinone 8  (cytosol)
   Genes: (CU928158_2_2271 or CU928158_2_3978 or CU928158_2_3979 or CU928158_2_455) and CU928158_2_3976 and CU928158_2_3977

7. fumarate reductase complex (i.e. FRD, involved in anaerobic respiration, repressed in aerobic respiration), EC 1.3.5.1
   Succinate + Ubiquinone-8 → Fumarate + Ubiquinol-8  (cytosol)
   Genes: (CU928158_2_2271 or CU928158_2_3978 or CU928158_2_3979 or CU928158_2_455) and CU928158_2_3976 and CU928158_2_3977

8. fumarate reductase, EC 1.3.5.1
   Fumarate + 2-Demethylmenaquinol 8 → Succinate + 2-Demethylmenaquinone 8  (cytosol)
   Genes: (CU928158_2_2271 or CU928158_2_3978 or CU928158_2_3979 or CU928158_2_455) and CU928158_2_3976 and CU928158_2_3977

9. Succinic dehydrogenase, EC 1.3.5.1
   Succinate + Ubiquinone-6 → Fumarate + Ubiquinol-6  (cytosol)
   Genes: (CU928158_2_2271 or CU928158_2_3978 or CU928158_2_3979 or CU928158_2_455) and CU928158_2_3976 and CU928158_2_3977

10. fumarate reductase, EC 1.3.5.1
   Fumarate + Menaquinol6 → Succinate + Menaquinone6  (cytosol)
   Genes: (CU928158_2_2271 or CU928158_2_3978 or CU928158_2_3979 or CU928158_2_455) and CU928158_2_3976 and CU928158_2_3977

11. succinate dehydrogenase (menaquinol 7:0 proton), EC 1.3.5.1
   Fumarate [cytosol] + mql7 [extracellular space] ⇌ Succinate [cytosol] + Menaquinone 7 [extracellular space]
   Genes: (CU928158_2_2271 or CU928158_2_3978 or CU928158_2_3979 or CU928158_2_455) and CU928158_2_3976 and CU928158_2_3977

12. succinate dehydrogenase (methylmenaquinol 7: 0proton), EC 1.3.5.1
   Fumarate [cytosol] + methymenaquinol 7 [extracellular space] → Succinate [cytosol] + methylmenaquinone 7 [extracellular space]
   Genes: (CU928158_2_2271 or CU928158_2_3978 or CU928158_2_3979 or CU928158_2_455) and CU928158_2_3976 and CU928158_2_3977

13. anaerobic glycerol-3-phosphate dehydrogenase, EC 1.1.5.3
   Glycerol-3-phosphate + 2-Demethylmenaquinone 8 → Glycerone-phosphate + 2-Demethylmenaquinol 8  (cytosol)
   Genes: CU928158_2_858 and CU928158_2_859 and CU928158_2_860

14. glycerol-3-phosphate dehydrogenase (menaquinone-8), EC 1.1.5.3
   Glycerol-3-phosphate + Menaquinone 8 → Glycerone-phosphate + Menaquinol 8  (cytosol)
   Genes: CU928158_2_858 and CU928158_2_859 and CU928158_2_860

Genes: CU928158_2_858, CU928158_2_859, CU928158_2_860, CU928158_2_2271, CU928158_2_3978, CU928158_2_3979, CU928158_2_455, CU928158_2_3976, CU928158_2_3977

Subsystem: glycerol-3-phosphate to fumarate electron transfer